# Cardiolipin Biosynthesis CL(a-13:0/i-14:0/i-15:0/i-12:0)[rac] (SMP0559838)

Organism: Bos taurus
Category: Metabolite Pathway / Metabolic
Propagated by homology from SMP0389376

## Summary
Cardiolipin (CL) is an important component of the inner mitochondrial membrane where it constitutes about 20% of the total lipid composition. It is essential for the optimal function of numerous enzymes that are involved in mitochondrial energy metabolism (Wikipedia). Cardiolipin biosynthesis occurs mainly in the mitochondria, but there also exists an alternative synthesis route for CDP-diacylglycerol that takes place in the endoplasmic reticulum. This second route may supplement this pathway. All membrane-localized enzymes are coloured dark green in the image. First, dihydroxyacetone phosphate (or glycerone phosphate) from glycolysis is used by the cytosolic enzyme glycerol-3-phosphate dehydrogenase [NAD(+)] to synthesize sn-glycerol 3-phosphate. Second, the mitochondrial outer membrane enzyme glycerol-3-phosphate acyltransferase esterifies an acyl-group to the sn-1 position of sn-glycerol 3-phosphate to form 1-acyl-sn-glycerol 3-phosphate (lysophosphatidic acid or LPA). Third, the enzyme 1-acyl-sn-glycerol-3-phosphate acyltransferase converts LPA into phosphatidic acid (PA or 1,2-diacyl-sn-glycerol 3-phosphate) by esterifying an acyl-group to the sn-2 position of the glycerol backbone. PA is then transferred to the inner mitochondrial membrane to continue cardiolipin synthesis. Fourth, magnesium-dependent phosphatidate cytidylyltransferase catalyzes the conversion of PA into CDP-diacylglycerol. Fifth, CDP-diacylglycerol--glycerol-3-phosphate 3-phosphatidyltransferase synthesizes phosphatidylglycerophosphate (PGP). Sixth, phosphatidylglycerophosphatase and protein-tyrosine phosphatase dephosphorylates PGP to form phosphatidylglycerol (PG). Last, cardiolipin synthase catalyzes the synthesis of cardiolipin by transferring a phosphatidyl group from a second CDP-diacylglycerol to PG. It requires a divalent metal cation cofactor.

## Proteins
Glycerol-3-phosphate dehydrogenase [NAD(+)], cytoplasmic (GPD1, Q5EA88); Glycerol-3-phosphate dehydrogenase [NAD(+)], cytoplasmic (GPD1, Q2HJE6); Phosphatidate cytidylyltransferase 2 (CDS2, A0JNC1); CDP-diacylglycerol--glycerol-3-phosphate 3-phosphatidyltransferase, mitochondrial (PGS1, Q2KJ28); Glycerol-3-phosphate acyltransferase; 1-Acyl-sn-glycerol-3-phosphate acyltransferase epsilon; Phosphatidylglycerophosphatase and protein-tyrosine phosphatase 1; Cardiolipin synthase

## Genes in the diagram
GPAM, AGPAT4, PTPMT1, CRLS1

## Metabolites
Anteisotridecanoyl-CoA; CDP-DG(a-13:0/i-14:0); CDP-DG(i-15:0/i-12:0); Coenzyme A; Cytidine monophosphate; Cytidine triphosphate; Dihydroxyacetone phosphate; Glycerol 3-phosphate; Hydrogen Ion; Isotetradecanoyl-CoA; LysoPA(a-13:0/0:0); NAD; NADH; PA(a-13:0/i-14:0); PG(16:0/16:0); PGP(a-13:0/i-14:0); Phosphate; Pyrophosphate; Water

## Reactions among these elements
1. Dihydroxyacetone phosphate + NADH => Glycerol 3-phosphate + NAD; catalyst: Glycerol-3-phosphate dehydrogenase [NAD(+)], cytoplasmic (GPD1)
2. Anteisotridecanoyl-CoA + Glycerol 3-phosphate => Coenzyme A + LysoPA(a-13:0/0:0); catalyst: Glycerol-3-phosphate acyltransferase
3. LysoPA(a-13:0/0:0) + Isotetradecanoyl-CoA => PA(a-13:0/i-14:0) + Coenzyme A; catalyst: 1-Acyl-sn-glycerol-3-phosphate acyltransferase epsilon
4. Cytidine triphosphate + PA(a-13:0/i-14:0) => Pyrophosphate + CDP-DG(a-13:0/i-14:0); catalyst: Phosphatidate cytidylyltransferase 2
5. CDP-DG(a-13:0/i-14:0) + Glycerol 3-phosphate => PGP(a-13:0/i-14:0) + Cytidine monophosphate; catalyst: CDP-diacylglycerol--glycerol-3-phosphate 3-phosphatidyltransferase, mitochondrial

## References
PMID 16305752, PMID 16276094, PMID 19393038